Caprolactam degradation in Arthrobacter chlorophenolicus (strain A6 / ATCC 700700 / DSM 12829 / JCM 12360)
Subsystem of Path2Models BMID000000141530, a genome-scale metabolic model of Arthrobacter chlorophenolicus (strain A6 / ATCC 700700 / DSM 12829 / JCM 12360). It holds 3 reactions and 6 genes.
The model assigns no subsystems; reactions are grouped by the KEGG pathway of their KEGG reaction, so a group may be only a fragment of its pathway. Arrows are two-way because the pipeline did not curate directions.

- H2O + 2,3-didehydroadipoyl-CoA <=> 3-hydroxyadipyl-CoA in the intracellular. (3S)-3-hydroxyacyl-CoA hydro-lyase (EC 4.2.1.17), encoded by Achl_0631 or Achl_0633.
- H(+) + NADH(2-) + 3-oxoadipyl-CoA(5-) <=> 3-hydroxyadipyl-CoA + NAD(+) in the intracellular. (S)-3-hydroxyacyl-CoA:NAD+ oxidoreductase (EC 1.1.1.157, 1.1.1.35), encoded by Achl_3061 or MetaCyc_GH1A_1677_MONOMER.
- H2O + NADP(+) + 6-oxohexanoate <=> 2 H(+) + adipate(2-) + NADPH in the intracellular. 6-oxohexanoate:NADP oxidoreductase (EC 1.2.1.4, 1.2.1.63), encoded by Achl_0350 or Achl_3135.